Starch and sucrose metabolism in Saccharomyces cerevisiae S288C
Subsystem of Model Exported from COBRA Toolbox (hongzhonglu/yeast_GEM_multi_omics_analysis), a genome-scale metabolic model of Saccharomyces cerevisiae S288C. It holds 18 reactions and 31 genes.

1. 1,3-beta-glucan synthase
   UDP-D-glucose => (1->3)-beta-D-glucan + H+ + UDP  (cytoplasm)
   Genes: (RHO1 [YPR165W] and FKS1 [YLR342W]) or (RHO1 [YPR165W] and GSC2 [YGR032W]) or (RHO1 [YPR165W] and FKS3 [YMR306W])
   Note: MetaNetX ID curated (PR #220)

2. 1,6-beta-glucan synthase
   UDP-D-glucose => (1->6)-beta-D-glucan + H+ + UDP  (cytoplasm)
   Genes: SKN1 [YGR143W] or KRE6 [YPR159W]

3. alpha,alpha-trehalase
   H2O + trehalose => 2 D-glucose  (cytoplasm)
   Genes: ATH1 [YPR026W] or NTH2 [YBR001C]

4. alpha,alpha-trehalose-phosphate synthase (UDP-forming)
   D-glucose 6-phosphate + UDP-D-glucose => alpha,alpha-trehalose 6-phosphate + H+ + UDP  (cytoplasm)
   Genes: (TPS1 [YBR126C] and TPS2 [YDR074W] and TSL1 [YML100W]) or (TPS1 [YBR126C] and TPS2 [YDR074W] and TPS3 [YMR261C])
   Note: MetaNetX ID curated (PR #220)

5. trehalose-phosphatase
   alpha,alpha-trehalose 6-phosphate + H2O => phosphate + trehalose  (cytoplasm)
   Genes: (TPS1 [YBR126C] and TPS2 [YDR074W] and TSL1 [YML100W]) or (TPS1 [YBR126C] and TPS2 [YDR074W] and TPS3 [YMR261C])

6. alpha,alpha-trehalase
   H2O + trehalose => 2 D-glucose  (cytoplasm)
   Genes: NTH1 [YDR001C]

7. sucrose glucohydrolase
   H2O + sucrose <=> D-fructose + D-glucose  (cytoplasm)
   Genes: IMA2 [YOL157C]
   Note: added after new annotation (PR #142)

8. Isomaltose 6-alpha-D-glucanohydrolase
   H2O + Isomaltose <=> D-glucose + alpha-D-Glucose  (cytoplasm)
   Genes: IMA2 [YOL157C]
   Note: added after new annotation (PR #142)

9. Dextrin 6-alpha-D-glucanohydrolase
   2 H2O + Dextrin <=> 2 D-glucose  (cytoplasm)
   Genes: IMA2 [YOL157C]
   Note: added after new annotation (PR #142)

10. Oligo-1,6-glucosidase IMA2 (EC 3.2.1.10) (Alpha-glucosidase) (Isomaltase 2)
   H2O + Starch <=> 2 alpha-D-Glucose  (cytoplasm)
   Genes: IMA2 [YOL157C]
   Note: added after new annotation (PR #142)

11. alpha-glucosidase
   H2O + maltose => 2 D-glucose  (cytoplasm)
   Genes: MAL32 [YBR299W] or IMA1 [YGR287C] or MAL12 [YGR292W] or IMA3 [YIL172C] or IMA5 [YJL216C] or IMA4 [YJL221C]
   Note: MetaNetX ID curated (PR #220) | KEGG ID curated (PR #220) | alternative KEGG ID R06084 (PR #220)

12. exo-1,3-beta-glucan glucohydrase
   (1->3)-beta-D-glucan + H2O => D-glucose  (cytoplasm)
   Genes: EXG2 [YDR261C] or BGL2 [YGR282C] or EXG1 [YLR300W] or DSE4 [YNR067C] or SPR1 [YOR190W]

13. alpha-glucosidase
   H2O + turanose <=> D-fructose + D-glucose  (cytoplasm)
   Genes: MAL32 [YBR299W] or MAL12 [YGR292W]

14. glycogen (starch) synthase
   UDP-D-glucose => glycogen + H+ + UDP  (cytoplasm)
   Genes: (GSY1 [YFR015C] and GLG2 [YJL137C]) or (GSY1 [YFR015C] and GLG1 [YKR058W]) or (GLG2 [YJL137C] and GSY2 [YLR258W]) or (GLG1 [YKR058W] and GSY2 [YLR258W])
   Note: MetaNetX ID curated (PR #220) | model.S(610,399) curated (PR #222)

15. glucan 1,4-alpha-glucosidase
   glycogen + H2O => D-glucose  (cytoplasm)
   Genes: GDB1 [YPR184W]

16. glycogen phosphorylase
   glycogen + phosphate => D-glucose 1-phosphate  (cytoplasm)
   Genes: GPH1 [YPR160W]

17. alpha-glucosidase
   H2O + 6-O-alpha-D-glucopyranosyl-D-fructofuranose => D-fructose + D-glucose  (cytoplasm)

18. Maltodextrin glucosidase (maltotriose)
   H2O + alpha-maltotriose => D-glucose + maltose  (cytoplasm)
   Genes: MAL32 [YBR299W] or MAL12 [YGR292W]

Genes: RHO1, FKS1, GSC2, FKS3, SKN1, KRE6, ATH1, NTH2, NTH1, TPS1, TPS2, TSL1, TPS3, MAL32, IMA1, MAL12, IMA3, IMA5, IMA4, EXG2, BGL2, EXG1, DSE4, SPR1, GDB1, GSY1, GLG2, GLG1, GSY2, GPH1, IMA2